# 2-Oxocarboxylic acid metabolism - Methanospirillum hungatei
KEGG pathway mhu01210
Organism: Methanospirillum hungatei (Prokaryotes > Archaea > Methanobacteriota > Methanospirillum)
Derived from the reference map by orthology, which does not show that the pathway is active here.
Class: Pathway map

[2-Oxocarboxylic acid chain extension, 2-oxoglutarate => 2-oxoadipate => 2-oxopimelate => 2-oxosuberate (module M00608, complete in this genome)]
Step 1: 2-Oxoglutarate + Acetyl-CoA => (R)-2-Hydroxybutane-1,2,4-tricarboxylate. Acetyl-CoA + H2O + 2-Oxoglutarate <=> (R)-2-Hydroxybutane-1,2,4-tricarboxylate + CoA (R00271, EC 2.3.3.14). Catalysed by methanogen homocitrate synthase: Mhun_1801.
Step 2: (R)-2-Hydroxybutane-1,2,4-tricarboxylate => (Z)-But-1-ene-1,2,4-tricarboxylate. (R)-2-Hydroxybutane-1,2,4-tricarboxylate <=> (Z)-But-1-ene-1,2,4-tricarboxylate + H2O (R03444, EC 4.2.1.114). Catalysed by methanogen homoaconitase large subunit: Mhun_1800; methanogen homoaconitase small subunit: Mhun_1799.
Step 3: (Z)-But-1-ene-1,2,4-tricarboxylate => Homoisocitrate. Homoisocitrate <=> (Z)-But-1-ene-1,2,4-tricarboxylate + H2O (R04371, EC 4.2.1.114). Catalysed by methanogen homoaconitase large subunit: Mhun_1800; methanogen homoaconitase small subunit: Mhun_1799.
Alternative to steps 2-3: (R)-2-Hydroxybutane-1,2,4-tricarboxylate <=> Homoisocitrate (R09720, EC 4.2.1.114). Catalysed by methanogen homoaconitase large subunit: Mhun_1800; methanogen homoaconitase small subunit: Mhun_1799.
Step 4: Homoisocitrate => 2-Oxoadipate. Homoisocitrate + NAD+ <=> 2-Oxoadipate + CO2 + NADH + H+ (R01934, EC 1.1.1.87). Catalysed by methanogen homoisocitrate dehydrogenase: Mhun_1797.
Step 5: 2-Oxoadipate + Acetyl-CoA => (R)-(Homo)2-citrate. 2-Oxoadipate + Acetyl-CoA + H2O <=> (R)-(Homo)2-citrate + CoA (R08331, EC 2.3.3.-). Catalysed by methanogen homocitrate synthase: Mhun_1801.
Step 6: (R)-(Homo)2-citrate => cis-(Homo)2-aconitate. (R)-(Homo)2-citrate <=> cis-(Homo)2-aconitate + H2O (R10392, EC 4.2.1.114). Catalysed by methanogen homoaconitase large subunit: Mhun_1800; methanogen homoaconitase small subunit: Mhun_1799.
Step 7: cis-(Homo)2-aconitate => (-)-threo-Iso(homo)2-citrate. cis-(Homo)2-aconitate + H2O <=> (-)-threo-Iso(homo)2-citrate (R10393, EC 4.2.1.114). Catalysed by methanogen homoaconitase large subunit: Mhun_1800; methanogen homoaconitase small subunit: Mhun_1799.
Alternative to steps 6-7: (R)-(Homo)2-citrate <=> (-)-threo-Iso(homo)2-citrate (R10391, EC 4.2.1.114). Catalysed by methanogen homoaconitase large subunit: Mhun_1800; methanogen homoaconitase small subunit: Mhun_1799.
Step 8: (-)-threo-Iso(homo)2-citrate => 2-Oxopimelate. (-)-threo-Iso(homo)2-citrate + NAD+ <=> 2-Oxopimelate + CO2 + NADH + H+ (R08214, EC 1.1.1.-). Catalysed by methanogen homoisocitrate dehydrogenase: Mhun_1797.
Step 9: 2-Oxopimelate + Acetyl-CoA => (R)-(Homo)3-citrate. 2-Oxopimelate + Acetyl-CoA + H2O <=> (R)-(Homo)3-citrate + CoA (R08332, EC 2.3.3.-). Catalysed by methanogen homocitrate synthase: Mhun_1801.
Step 10: (R)-(Homo)3-citrate => cis-(Homo)3-aconitate. (R)-(Homo)3-citrate <=> cis-(Homo)3-aconitate + H2O (R10395, EC 4.2.1.114). Catalysed by methanogen homoaconitase large subunit: Mhun_1800; methanogen homoaconitase small subunit: Mhun_1799.
Step 11: cis-(Homo)3-aconitate => (-)-threo-Iso(homo)3-citrate. cis-(Homo)3-aconitate + H2O <=> (-)-threo-Iso(homo)3-citrate (R10396, EC 4.2.1.114). Catalysed by methanogen homoaconitase large subunit: Mhun_1800; methanogen homoaconitase small subunit: Mhun_1799.
Alternative to steps 10-11: (R)-(Homo)3-citrate <=> (-)-threo-Iso(homo)3-citrate (R10394, EC 4.2.1.114). Catalysed by methanogen homoaconitase large subunit: Mhun_1800; methanogen homoaconitase small subunit: Mhun_1799.
Step 12: (-)-threo-Iso(homo)3-citrate => 2-Oxosuberate. (-)-threo-Iso(homo)3-citrate + NAD+ <=> 2-Oxosuberate + CO2 + NADH + H+ (R08215, EC 1.1.1.-). Catalysed by methanogen homoisocitrate dehydrogenase: Mhun_1797.

[Valine/isoleucine biosynthesis, pyruvate => valine / 2-oxobutanoate => isoleucine (module M00019, complete in this genome)]
Step 1: Pyruvate => (S)-2-Acetolactate. (S)-2-Acetolactate + CO2 <=> 2 Pyruvate (R00226, EC 2.2.1.6). Catalysed by acetolactate synthase I/II/III large subunit: Mhun_1242; acetolactate synthase I/III small subunit: Mhun_1241.
Step 2: (S)-2-Acetolactate <=> 3-Hydroxy-3-methyl-2-oxobutanoic acid (R05071, EC 1.1.1.86). Catalysed by ketol-acid reductoisomerase: Mhun_1245.
Step 3: 3-Hydroxy-3-methyl-2-oxobutanoic acid => (R)-2,3-Dihydroxy-3-methylbutanoate. (R)-2,3-Dihydroxy-3-methylbutanoate + NADP+ <=> 3-Hydroxy-3-methyl-2-oxobutanoic acid + NADPH + H+ (R04440, EC 1.1.1.86). Catalysed by ketol-acid reductoisomerase: Mhun_1245.
Alternative to steps 2-3: (S)-2-Acetolactate => (R)-2,3-Dihydroxy-3-methylbutanoate. (R)-2,3-Dihydroxy-3-methylbutanoate + NADP+ <=> (S)-2-Acetolactate + NADPH + H+ (R04439, EC 1.1.1.86). Catalysed by ketol-acid reductoisomerase: Mhun_1245.
Step 4: (R)-2,3-Dihydroxy-3-methylbutanoate => 3-Methyl-2-oxobutanoic acid. (R)-2,3-Dihydroxy-3-methylbutanoate <=> 3-Methyl-2-oxobutanoic acid + H2O (R04441, EC 4.2.1.9). Catalysed by dihydroxy-acid dehydratase: Mhun_0139.
Step 5: 3-Methyl-2-oxobutanoic acid <=> L-Valine. L-Valine + 2-Oxoglutarate <=> 3-Methyl-2-oxobutanoic acid + L-Glutamate (R01214, EC 2.6.1.42). Catalysed by branched-chain amino acid aminotransferase: Mhun_0672.
Step 6: New starting compound: 2-Oxobutanoate => (S)-2-Aceto-2-hydroxybutanoate. Pyruvate + 2-Oxobutanoate <=> (S)-2-Aceto-2-hydroxybutanoate + CO2 (R08648, EC 2.2.1.6). Catalysed by acetolactate synthase I/II/III large subunit: Mhun_1242; acetolactate synthase I/III small subunit: Mhun_1241.
Step 7: (S)-2-Aceto-2-hydroxybutanoate <=> (R)-3-Hydroxy-3-methyl-2-oxopentanoate (R05069, EC 1.1.1.86). Catalysed by ketol-acid reductoisomerase: Mhun_1245.
Step 8: (R)-3-Hydroxy-3-methyl-2-oxopentanoate => (R)-2,3-Dihydroxy-3-methylpentanoate. (R)-2,3-Dihydroxy-3-methylpentanoate + NADP+ <=> (R)-3-Hydroxy-3-methyl-2-oxopentanoate + NADPH + H+ (R05068, EC 1.1.1.86). Catalysed by ketol-acid reductoisomerase: Mhun_1245.
Step 9: (R)-2,3-Dihydroxy-3-methylpentanoate => (S)-3-Methyl-2-oxopentanoic acid. (R)-2,3-Dihydroxy-3-methylpentanoate <=> (S)-3-Methyl-2-oxopentanoic acid + H2O (R05070, EC 4.2.1.9). Catalysed by dihydroxy-acid dehydratase: Mhun_0139.
Step 10: (S)-3-Methyl-2-oxopentanoic acid <=> L-Isoleucine. L-Isoleucine + 2-Oxoglutarate <=> (S)-3-Methyl-2-oxopentanoic acid + L-Glutamate (R02199, EC 2.6.1.42). Catalysed by branched-chain amino acid aminotransferase: Mhun_0672.

[Ornithine biosynthesis, glutamate => ornithine (module M00028, complete in this genome)]
Step 1: L-Glutamate => N-Acetyl-L-glutamate. Acetyl-CoA + L-Glutamate <=> CoA + N-Acetyl-L-glutamate (R00259, EC 2.3.1.1). Catalysed by glutamate N-acetyltransferase / amino-acid N-acetyltransferase: Mhun_3229.
Step 2: N-Acetyl-L-glutamate => N-Acetyl-L-glutamate 5-phosphate. ATP + N-Acetyl-L-glutamate <=> ADP + N-Acetyl-L-glutamate 5-phosphate (R02649, EC 2.7.2.8). Catalysed by acetylglutamate kinase: Mhun_3230.
Step 3: N-Acetyl-L-glutamate 5-phosphate => N-Acetyl-L-glutamate 5-semialdehyde. N-Acetyl-L-glutamate 5-semialdehyde + Orthophosphate + NADP+ <=> N-Acetyl-L-glutamate 5-phosphate + NADPH + H+ (R03443, EC 1.2.1.38). Catalysed by N-acetyl-gamma-glutamyl-phosphate reductase: Mhun_3227.
Step 4: N-Acetyl-L-glutamate 5-semialdehyde => N-Acetylornithine. N-Acetylornithine + 2-Oxoglutarate <=> N-Acetyl-L-glutamate 5-semialdehyde + L-Glutamate (R02283, EC 2.6.1.11). Catalysed by acetylornithine/N-succinyldiaminopimelate aminotransferase: Mhun_2526.
Step 5: N-Acetylornithine => L-Ornithine. N-Acetylornithine + L-Glutamate <=> L-Ornithine + N-Acetyl-L-glutamate (R02282, EC 2.3.1.35). Catalysed by glutamate N-acetyltransferase / amino-acid N-acetyltransferase: Mhun_3229.

[Isoleucine biosynthesis, pyruvate => 2-oxobutanoate (module M00535, complete in this genome)]
Step 1: Pyruvate => (R)-2-Methylmalate. Acetyl-CoA + Pyruvate + H2O <=> (R)-2-Methylmalate + CoA (R07399, EC 2.3.3.21). Catalysed by (R)-citramalate synthase: Mhun_1243.
Step 2: (R)-2-Methylmalate => 2-Methylmaleate. (R)-2-Methylmalate <=> 2-Methylmaleate + H2O (R03896, EC 4.2.1.35). Catalysed by 3-isopropylmalate/(R)-2-methylmalate dehydratase large subunit: Mhun_2361; 3-isopropylmalate/(R)-2-methylmalate dehydratase small subunit: Mhun_2362.
Step 3: 2-Methylmaleate => D-erythro-3-Methylmalate. 2-Methylmaleate + H2O <=> D-erythro-3-Methylmalate (R03898, EC 4.2.1.35). Catalysed by 3-isopropylmalate/(R)-2-methylmalate dehydratase large subunit: Mhun_2361; 3-isopropylmalate/(R)-2-methylmalate dehydratase small subunit: Mhun_2362.
Step 4: D-erythro-3-Methylmalate => 2-Oxobutanoate. 2-Oxobutanoate + CO2 + NADH + H+ <=> D-erythro-3-Methylmalate + NAD+ (R00994, EC 1.1.1.85). Catalysed by 3-isopropylmalate dehydrogenase: Mhun_2363.

[Leucine biosynthesis, 2-oxoisovalerate => 2-oxoisocaproate (module M00432, complete in this genome)]
Step 1: 3-Methyl-2-oxobutanoic acid + Acetyl-CoA => alpha-Isopropylmalate. alpha-Isopropylmalate + CoA <=> Acetyl-CoA + 3-Methyl-2-oxobutanoic acid + H2O (R01213, EC 2.3.3.13). Catalysed by 2-isopropylmalate synthase: Mhun_2360.
Step 2: alpha-Isopropylmalate => (2R,3S)-3-Isopropylmalate. alpha-Isopropylmalate <=> 2-Isopropylmaleate + H2O (R03968, EC 4.2.1.33). Catalysed by 3-isopropylmalate/(R)-2-methylmalate dehydratase large subunit: Mhun_2361; 3-isopropylmalate/(R)-2-methylmalate dehydratase small subunit: Mhun_2362. Then: (2R,3S)-3-Isopropylmalate <=> 2-Isopropylmaleate + H2O (R04001, EC 4.2.1.33). Catalysed by 3-isopropylmalate/(R)-2-methylmalate dehydratase large subunit: Mhun_2361; 3-isopropylmalate/(R)-2-methylmalate dehydratase small subunit: Mhun_2362.
Step 3: (2R,3S)-3-Isopropylmalate => 4-Methyl-2-oxopentanoate. (2R,3S)-3-Isopropylmalate + NAD+ <=> (2S)-2-Isopropyl-3-oxosuccinate + NADH + H+ (R04426, EC 1.1.1.85). Catalysed by 3-isopropylmalate dehydrogenase: Mhun_2363. Then: 4-Methyl-2-oxopentanoate + CO2 <=> (2S)-2-Isopropyl-3-oxosuccinate (R01652). Non-enzymatic.

[Further reactions]
L-Aspartate => 4-Phospho-L-aspartate. ATP + L-Aspartate <=> ADP + 4-Phospho-L-aspartate (R00480, EC 2.7.2.4). Catalysed by aspartate kinase: Mhun_3054.
4-Phospho-L-aspartate => L-Aspartate 4-semialdehyde. L-Aspartate 4-semialdehyde + Orthophosphate + NADP+ <=> 4-Phospho-L-aspartate + NADPH + H+ (R02291, EC 1.2.1.11). Catalysed by aspartate-semialdehyde dehydrogenase: Mhun_1495.
Links 2-Oxoglutarate + L-Phenylalanine and L-Glutamate + Phenylpyruvate. L-Phenylalanine + 2-Oxoglutarate <=> Phenylpyruvate + L-Glutamate (R00694, EC 2.6.1.1). Catalysed by aspartate aminotransferase: Mhun_0911, Mhun_1459, Mhun_2478.
Links 2-Oxoglutarate + L-Tyrosine and L-Glutamate + 3-(4-Hydroxyphenyl)pyruvate. L-Tyrosine + 2-Oxoglutarate <=> 3-(4-Hydroxyphenyl)pyruvate + L-Glutamate (R00734, EC 2.6.1.1). Catalysed by aspartate aminotransferase: Mhun_0911, Mhun_1459, Mhun_2478.
2-Oxoglutarate => Succinyl-CoA. 2 Reduced ferredoxin + Succinyl-CoA + CO2 + 2 H+ <=> 2 Oxidized ferredoxin + 2-Oxoglutarate + CoA (R01197, EC 1.2.7.11, 1.2.7.3). Catalysed by 2-oxoglutarate/2-oxoacid ferredoxin oxidoreductase subunit alpha: Mhun_0092, Mhun_2992; 2-oxoglutarate/2-oxoacid ferredoxin oxidoreductase subunit beta: Mhun_0093, Mhun_2993; 2-oxoglutarate ferredoxin oxidoreductase subunit delta: Mhun_0091; 2-oxoglutarate ferredoxin oxidoreductase subunit gamma: Mhun_0094.
2-Oxoglutarate => Succinyl-CoA. 2-Oxoglutarate + CoA + NAD+ <=> Succinyl-CoA + CO2 + NADH + H+ (R08549, EC 1.2.1.105). Catalysed by dihydrolipoyl dehydrogenase: Mhun_2635.
Homoisocitrate => Oxaloglutarate. Homoisocitrate + NAD+ <=> Oxaloglutarate + NADH + H+ (R04862, EC 1.1.1.87). Catalysed by methanogen homoisocitrate dehydrogenase: Mhun_1797.
Oxaloglutarate => 2-Oxoadipate. Oxaloglutarate <=> 2-Oxoadipate + CO2 (R01936, EC 1.1.1.87). Catalysed by methanogen homoisocitrate dehydrogenase: Mhun_1797.
2-Oxoadipate => Glutaryl-CoA. 2-Oxoadipate + CoA + NAD+ <=> Glutaryl-CoA + CO2 + NADH + H+ (R01933, EC 1.2.1.-). Catalysed by dihydrolipoyl dehydrogenase: Mhun_2635.
2-Oxoadipate <=> L-2-Aminoadipate. L-2-Aminoadipate + 2-Oxoglutarate <=> 2-Oxoadipate + L-Glutamate (R01939, EC 2.6.1.39). Catalysed by 2-aminoadipate transaminase: Mhun_1460, Mhun_2514.
Pyruvate => Acetyl-CoA. Pyruvate + CoA + NAD+ <=> Acetyl-CoA + CO2 + NADH + H+ (R00209, EC 1.2.1.104). Catalysed by dihydrolipoyl dehydrogenase: Mhun_2635.
Pyruvate => Acetyl-CoA. 2 Reduced ferredoxin + Acetyl-CoA + CO2 + 2 H+ <=> 2 Oxidized ferredoxin + Pyruvate + CoA (R01196, EC 1.2.7.1, 1.2.7.11). Catalysed by pyruvate ferredoxin oxidoreductase alpha subunit: Mhun_0452, Mhun_2395; pyruvate ferredoxin oxidoreductase beta subunit: Mhun_0453, Mhun_2396; pyruvate ferredoxin oxidoreductase delta subunit: Mhun_0451, Mhun_2393; pyruvate ferredoxin oxidoreductase gamma subunit: Mhun_0450, Mhun_2394; 2-oxoglutarate/2-oxoacid ferredoxin oxidoreductase subunit alpha: Mhun_0092, Mhun_2992; 2-oxoglutarate/2-oxoacid ferredoxin oxidoreductase subunit beta: Mhun_0093, Mhun_2993.
(S)-2-Acetolactate => (R)-Acetoin. (S)-2-Acetolactate <=> (R)-Acetoin + CO2 (R02948, EC 4.1.1.5). Catalysed by acetolactate decarboxylase: Mhun_0155.
3-Methyl-2-oxobutanoic acid => 2-Methylpropanoyl-CoA. 3-Methyl-2-oxobutanoic acid + CoA + NAD+ <=> 2-Methylpropanoyl-CoA + CO2 + NADH + H+ (R01210, EC 1.2.1.25). Catalysed by dihydrolipoyl dehydrogenase: Mhun_2635.
2-Oxobutanoate => Propanoyl-CoA. 2 Oxidized ferredoxin + 2-Oxobutanoate + CoA <=> 2 Reduced ferredoxin + Propanoyl-CoA + CO2 + 2 H+ (R01199, EC 1.2.7.1). Catalysed by pyruvate ferredoxin oxidoreductase alpha subunit: Mhun_0452, Mhun_2395; pyruvate ferredoxin oxidoreductase beta subunit: Mhun_0453, Mhun_2396; pyruvate ferredoxin oxidoreductase delta subunit: Mhun_0451, Mhun_2393; pyruvate ferredoxin oxidoreductase gamma subunit: Mhun_0450, Mhun_2394.
2-Oxobutanoate <=> (S)-2-Aminobutanoate. (S)-2-Aminobutanoate + 2-Oxoglutarate <=> 2-Oxobutanoate + L-Glutamate (R10991, EC 2.6.1.42). Catalysed by branched-chain amino acid aminotransferase: Mhun_0672.
(S)-3-Methyl-2-oxopentanoic acid => (S)-2-Methylbutanoyl-CoA. (S)-3-Methyl-2-oxopentanoic acid + CoA + NAD+ <=> (S)-2-Methylbutanoyl-CoA + CO2 + NADH + H+ (R03171, EC 1.2.1.25). Catalysed by dihydrolipoyl dehydrogenase: Mhun_2635.
Oxaloacetate <=> L-Aspartate. L-Aspartate + 2-Oxoglutarate <=> Oxaloacetate + L-Glutamate (R00355, EC 2.6.1.1). Catalysed by aspartate aminotransferase: Mhun_0911, Mhun_1459, Mhun_2478.
alpha-Isopropylmalate => (2R,3S)-3-Isopropylmalate. (2R,3S)-3-Isopropylmalate <=> alpha-Isopropylmalate (R10170, EC 4.2.1.33). Catalysed by 3-isopropylmalate/(R)-2-methylmalate dehydratase large subunit: Mhun_2361; 3-isopropylmalate/(R)-2-methylmalate dehydratase small subunit: Mhun_2362.
(2R,3S)-3-Isopropylmalate => 4-Methyl-2-oxopentanoate. (2R,3S)-3-Isopropylmalate + NAD+ <=> 4-Methyl-2-oxopentanoate + CO2 + NADH + H+ (R10052, EC 1.1.1.85). Catalysed by 3-isopropylmalate dehydrogenase: Mhun_2363.
4-Methyl-2-oxopentanoate <=> L-Leucine. L-Leucine + 2-Oxoglutarate <=> 4-Methyl-2-oxopentanoate + L-Glutamate (R01090, EC 2.6.1.42). Catalysed by branched-chain amino acid aminotransferase: Mhun_0672.
4-Methyl-2-oxopentanoate => 3-Methylbutanoyl-CoA. 4-Methyl-2-oxopentanoate + CoA + NAD+ <=> 3-Methylbutanoyl-CoA + CO2 + NADH + H+ (R01651, EC 1.2.1.25). Catalysed by dihydrolipoyl dehydrogenase: Mhun_2635.
L-Alanine <=> Pyruvate. L-Alanine + Glyoxylate <=> Pyruvate + Glycine (R00369, EC 2.6.1.-). Catalysed by 2-aminoadipate transaminase: Mhun_1460, Mhun_2514.
2-(2'-Methylthio)ethylmalic acid <=> 3-(2'-Methylthio)ethylmalic acid (R08620, EC 4.2.1.170). Catalysed by 3-isopropylmalate/(R)-2-methylmalate dehydratase large subunit: Mhun_2361.
Links 2-Oxo-5-methylthiopentanoic acid and Homomethionine. 2-Oxo-5-methylthiopentanoic acid + L-Amino acid <=> Homomethionine + 2-Oxo acid (R08622, EC 2.6.1.-). Catalysed by branched-chain amino acid aminotransferase: Mhun_0672.
2-(3'-Methylthio)propylmalic acid <=> 3-(3'-Methylthio)propylmalic acid (R08624, EC 4.2.1.170). Catalysed by 3-isopropylmalate/(R)-2-methylmalate dehydratase large subunit: Mhun_2361.
Links 2-Oxo-6-methylthiohexanoic acid and Dihomomethionine. 2-Oxo-6-methylthiohexanoic acid + L-Amino acid <=> Dihomomethionine + 2-Oxo acid (R08626, EC 2.6.1.-). Catalysed by branched-chain amino acid aminotransferase: Mhun_0672.
2-(4'-Methylthio)butylmalic acid <=> 3-(4'-Methylthio)butylmalic acid (R08628, EC 4.2.1.170). Catalysed by 3-isopropylmalate/(R)-2-methylmalate dehydratase large subunit: Mhun_2361.
2-(5'-Methylthio)pentylmalic acid <=> 3-(5'-Methylthio)pentylmalic acid (R08634, EC 4.2.1.170). Catalysed by 3-isopropylmalate/(R)-2-methylmalate dehydratase large subunit: Mhun_2361.
2-(6'-Methylthio)hexylmalic acid <=> 3-(6'-Methylthio)hexylmalic acid (R08641, EC 4.2.1.170). Catalysed by 3-isopropylmalate/(R)-2-methylmalate dehydratase large subunit: Mhun_2361.
2-(7'-Methylthio)heptylmalic acid <=> 3-(7'-Methylthio)heptylmalic acid (R08645, EC 4.2.1.170). Catalysed by 3-isopropylmalate/(R)-2-methylmalate dehydratase large subunit: Mhun_2361.

[Modules complete in this genome]
Valine/isoleucine biosynthesis, pyruvate => valine / 2-oxobutanoate => isoleucine (M00019)
Ornithine biosynthesis, glutamate => ornithine (M00028)
Isoleucine biosynthesis, pyruvate => 2-oxobutanoate (M00535)
2-Oxocarboxylic acid chain extension, 2-oxoglutarate => 2-oxoadipate => 2-oxopimelate => 2-oxosuberate (M00608)
Leucine biosynthesis, 2-oxoisovalerate => 2-oxoisocaproate (M00432)
Pyruvate oxidation, pyruvate => acetyl-CoA (M00307)
